ModelinRefCondition_btn (SystemsBioinformatics/cbmpy): Methionine Metabolism
Organism: an organism or community that the file does not name
5 reactions.
The model file names no subsystems; reactions are grouped by the subsystem or pathway that their identifiers have in BiGG, VMH, KEGG or MetaCyc, so a group may be only a fragment of its pathway.

1. homoserine O-trans-acetylase (HSERTA), EC 2.3.1.31
   Acetyl-CoA + L-Homoserine -> CoA + O Acetyl L homoserine  (cytosol)

2. adenosylhomocysteinase (AHCi), EC 3.3.1.1
   H2O + S-Adenosyl-L-homocysteine -> Adenosine + L-Homocysteine  (cytosol)

3. methionine synthase irreversible (METS), EC 2.1.1.13
   L-Homocysteine + 5-Methyltetrahydrofolate -> H+ + 5,6,7,8-Tetrahydrofolate + L-Methionine  (cytosol)

4. methionine adenosyltransferase (METAT), EC 2.5.1.6
   ATP + H2O + L-Methionine -> Diphosphate + Phosphate + S-Adenosyl-L-methionine  (cytosol)

5. cystathionine b-lyase (CYSTL), EC 4.4.1.8
   H2O + L-Cystathionine -> Pyruvate + L-Homocysteine + Ammonium  (cytosol)